Glutamate metabolism in Enterococcus faecalis OG1RF ATCC 47077
Subsystem of AGORA2 Enterococcus faecalis OG1RF ATCC 47077, a genome-scale metabolic model of Enterococcus faecalis OG1RF ATCC 47077, version 2.01. It holds 8 reactions and 8 genes.

- D-Glutamate <-> L-glutamate in the cytosol. glutamate racemase (EC 5.1.1.3), encoded by 474186.5.870.peg.
- 2-Oxoglutarate + L-alanine <-> L-glutamate + Pyruvate in the cytosol. L-Alanine Transaminase (EC 2.6.1.2), encoded by 474186.5.1051.peg.
- ATP + L-glutamate + Ammonium -> ADP + L-glutamine + H+ + phosphate in the cytosol. Glutamine Synthetase (EC 6.3.1.2), encoded by 474186.5.1652_18.peg.
- 2 L-glutamate + NADP+ <-> 2-Oxoglutarate + L-glutamine + H+ + NADPH in the cytosol. L-Glutamate:NADP+ oxidoreductase (transaminating) (EC 1.4.1.13), encoded by 474186.10.peg.1911 or 474186.10.peg.1932.
- L-glutamate + H2O + NADP+ <-> 2-Oxoglutarate + H+ + NADPH + Ammonium in the cytosol. glutamate dehydrogenase (NADP) (EC 1.4.1.4), encoded by 474186.5.1167_8.peg.
- 2-Oxoglutarate + L-glutamine + H+ + NADH -> 2 L-glutamate + NAD+ in the cytosol. glutamate synthase (NADH2) (EC 1.4.1.13), encoded by 474186.5.1889_2.peg or 474186.5.1909_2.peg.
- 2-Oxoglutarate + L-glutamine + H+ + NADPH -> 2 L-glutamate + NADP+ in the cytosol. glutamate synthase (NADPH) (EC 1.4.1.13), encoded by 474186.10.peg.1911 or 474186.10.peg.1932.
- 1-Pyrroline-5-carboxylate + 2 H2O + NAD+ -> L-glutamate + H+ + NADH in the cytosol. 1-pyrroline-5-carboxylate dehydrogenase (EC 1.5.1.12), no gene assigned.